A KEGG organism pathway
Organism: Thermotoga maritima Tma100 (Prokaryotes > Bacteria > Thermotogota > Thermotoga)
Projected from a reference pathway through KEGG orthologs, so not all of it need apply to this organism.

Reactions
- 1D-myo-Inositol 3-phosphate => myo-Inositol. 1D-myo-Inositol 3-phosphate + H2O <=> myo-Inositol + Orthophosphate (R01187, EC 3.1.3.25). Catalysed by myo-inositol-1(or 4)-monophosphatase: THMB_1444.
- Inositol 1-phosphate => myo-Inositol. Inositol 1-phosphate + H2O <=> myo-Inositol + Orthophosphate (R01185, EC 3.1.3.25). Catalysed by myo-inositol-1(or 4)-monophosphatase: THMB_1444.
- myo-Inositol <=> 2,4,6/3,5-Pentahydroxycyclohexanone. myo-Inositol + NAD+ <=> 2,4,6/3,5-Pentahydroxycyclohexanone + NADH + H+ (R01183, EC 1.1.1.18). Catalysed by myo-inositol 2-dehydrogenase / D-chiro-inositol 1-dehydrogenase: THMB_0420.
- Glycerone phosphate => D-Glyceraldehyde 3-phosphate. D-Glyceraldehyde 3-phosphate <=> Glycerone phosphate (R01015, EC 5.3.1.1). Catalysed by triosephosphate isomerase (TIM): THMB_0704.
- 2,4,6/3,5-Pentahydroxycyclohexanone => 3-Dehydro-scyllo-inosose. 2,4,6/3,5-Pentahydroxycyclohexanone + NAD+ <=> 3-Dehydro-scyllo-inosose + NADH + H+ (R11770, EC 1.1.1.-). Catalysed by scyllo-inosose 3-dehydrogenase: THMB_0418.
- 3-Dehydro-scyllo-inosose => 5-Dehydro-L-gluconate. 3-Dehydro-scyllo-inosose + H2O <=> 5-Dehydro-L-gluconate (R11771, EC 3.7.1.-). Catalysed by 3-dehydro-scyllo-inosose hydrolase: THMB_0419.
- 5-Dehydro-L-gluconate <=> D-Tagaturonate (R11772, EC 5.1.-.-). Catalysed by 5-keto-L-gluconate epimerase: THMB_0422.
- 1D-myo-Inositol 3-phosphate => CDP-1L-myo-inositol. CTP + 1D-myo-Inositol 3-phosphate <=> Diphosphate + CDP-1L-myo-inositol (R09669, EC 2.7.7.74). Catalysed by 1L-myo-inositol 1-phosphate cytidylyltransferase: THMB_1449.
- CDP-1L-myo-inositol + 1D-myo-Inositol 3-phosphate => Bis(1L-myo-inositol)-3,1'-phosphate 1-phosphate. CDP-1L-myo-inositol + 1D-myo-Inositol 3-phosphate <=> CMP + Bis(1L-myo-inositol)-3,1'-phosphate 1-phosphate (R09670, EC 2.7.8.34). Catalysed by CDP-L-myo-inositol myo-inositolphosphotransferase: THMB_1448.
- myo-Inositol 4-phosphate => myo-Inositol. myo-Inositol 4-phosphate + H2O <=> myo-Inositol + Orthophosphate (R01186, EC 3.1.3.25). Catalysed by myo-inositol-1(or 4)-monophosphatase: THMB_1444.
- D-Glucose 6-phosphate <=> 1D-myo-Inositol 3-phosphate (R07324, EC 5.5.1.4). Catalysed by myo-inositol-1-phosphate synthase: THMB_1450.
- 1D-chiro-Inositol <=> 1-Keto-D-chiro-inositol. 1D-chiro-Inositol + NAD+ <=> 1-Keto-D-chiro-inositol + NADH + H+ (R09951, EC 1.1.1.369). Catalysed by myo-inositol 2-dehydrogenase / D-chiro-inositol 1-dehydrogenase: THMB_0420.

This pathway is Inositol phosphate metabolism - Thermotoga maritima Tma100.
KEGG pathway tmq00562
Class: Metabolism > Carbohydrate metabolism
